Galactose metabolism in Ligilactobacillus salivarius
Subsystem of Lactobacillus salivarius strain BCRC 14759 (Tjmoutinho/Lactobacillus), a genome-scale metabolic model of Ligilactobacillus salivarius. It holds 13 reactions and 18 genes.
The model file names no subsystems; reactions are grouped by the subsystem or pathway that their identifiers have in BiGG, VMH, KEGG or MetaCyc, so a group may be only a fragment of its pathway.

1. UDPglucose 4-epimerase, EC 5.1.3.2
   UDP-glucose ⇌ UDP-galactose  (cytosol)
   Genes: 1624__SBML_DOTqSBML_DOT__peg_._1013 or 1624__SBML_DOTqSBML_DOT__peg_._1521 or 1624__SBML_DOTqSBML_DOT__peg_._449

2. UDP-D-galactopyranose furanomutase, EC 5.4.99.9
   UDP-galactose ⇌ UDP-D-galacto-1,4-furanose  (cytosol)
   Genes: 1624__SBML_DOTqSBML_DOT__peg_._492

3. UTP:alpha-D-galactose-1-phosphate uridylyltransferase, EC 2.7.7.10
   UTP + D-Galactose 1-phosphate ⇌ PPi + UDP-galactose  (cytosol)
   Genes: 1624__SBML_DOTqSBML_DOT__peg_._1014 or 1624__SBML_DOTqSBML_DOT__peg_._1590 or 1624__SBML_DOTqSBML_DOT__peg_._4 or 1624__SBML_DOTqSBML_DOT__peg_._5 or 1624__SBML_DOTqSBML_DOT__peg_._6

4. Galactitol-1-phosphate:NAD oxidoreductase, EC 1.1.1.-, 1.1.1.251
   NAD + Galactitol 1-phosphate ⇌ NADH + H+ + D-Tagatose 6-phosphate  (cytosol)
   Genes: (1624__SBML_DOTqSBML_DOT__peg_._1857 or 1624__SBML_DOTqSBML_DOT__peg_._1858) or (1624__SBML_DOTqSBML_DOT__peg_._1857 or 1624__SBML_DOTqSBML_DOT__peg_._1858)

5. UTP:D-Tagatose 6-phosphate 1-phosphotransferase, EC 2.7.1.11
   UTP + D-Tagatose 6-phosphate ⇌ UDP + H+ + D-Tagatose 1,6-biphosphate  (cytosol)
   Genes: 1624__SBML_DOTqSBML_DOT__peg_._1145 or 1624__SBML_DOTqSBML_DOT__peg_._598

6. CTP:D-Tagatose 6-phosphate 1-phosphotransferase, EC 2.7.1.11
   CTP + D-Tagatose 6-phosphate ⇌ H+ + CDP + D-Tagatose 1,6-biphosphate  (cytosol)
   Genes: 1624__SBML_DOTqSBML_DOT__peg_._1145 or 1624__SBML_DOTqSBML_DOT__peg_._598

7. ATP:D-tagatose-6-phosphate 1-phosphotransferase, EC 2.7.1.11, 2.7.1.144, 2.7.1.56
   ATP + D-Tagatose 6-phosphate ⇌ ADP + H+ + D-Tagatose 1,6-biphosphate  (cytosol)
   Genes: 1624__SBML_DOTqSBML_DOT__peg_._851 or 1624__SBML_DOTqSBML_DOT__peg_._1430 or (1624__SBML_DOTqSBML_DOT__peg_._1145 or 1624__SBML_DOTqSBML_DOT__peg_._598) or 1624__SBML_DOTqSBML_DOT__peg_._1012

8. ITP:D-Tagatose 6-phosphate 1-phosphotransferase, EC 2.7.1.11
   ITP + D-Tagatose 6-phosphate ⇌ H+ + IDP + D-Tagatose 1,6-biphosphate  (cytosol)
   Genes: 1624__SBML_DOTqSBML_DOT__peg_._1145 or 1624__SBML_DOTqSBML_DOT__peg_._598

9. a-galactosidase (stachyose), EC 3.2.1.22
   H2O + Stachyose → Galactose + Melitose  (cytosol)
   Genes: 1624__SBML_DOTqSBML_DOT__peg_._1015 or 1624__SBML_DOTqSBML_DOT__peg_._1565

10. melibiose galactohydrolase, EC 3.2.1.22
   H2O + Melibiose ⇌ D-Glucose + Galactose  (cytosol)
   Genes: 1624__SBML_DOTqSBML_DOT__peg_._1015 or 1624__SBML_DOTqSBML_DOT__peg_._1565

11. ATP:D-galactose 1-phosphotransferase, EC 2.7.1.6
   ATP + Galactose ⇌ ADP + H+ + D-Galactose 1-phosphate  (cytosol)
   Genes: 1624__SBML_DOTqSBML_DOT__peg_._1012

12. Raffinose galactohydrolase, EC 3.2.1.22
   H2O + Melitose → Sucrose + Galactose  (cytosol)
   Genes: 1624__SBML_DOTqSBML_DOT__peg_._1015 or 1624__SBML_DOTqSBML_DOT__peg_._1565

13. rxn03838, EC 3.2.1.22
   H2O + Manninotriose → Galactose + Melibiose  (cytosol)
   Genes: 1624__SBML_DOTqSBML_DOT__peg_._1015 or 1624__SBML_DOTqSBML_DOT__peg_._1565